36874.15 (emmamglass/ProbioticsAndWomensHealth): Purine metabolism
Organism: Porphyromonas cangingivalis
65 reactions and 53 genes.
The model file names no subsystems; reactions are grouped by the subsystem or pathway that their identifiers have in BiGG, VMH, KEGG or MetaCyc, so a group may be only a fragment of its pathway.
Gene identifiers with a prefix, such as rpx:Rpdx1_0803, appear to be sequence matches in KEGG and can belong to other species.

- PPi + APS → ATP + Sulfate in the cytosol. Sulfate Adenylyltransferase (EC 2.7.7.4), encoded by rpx:Rpdx1_0803 or alus:STSP2_00020 or nmv:NITMOv2_0338 or star:G3545_22785 or clw:CLAC_11080 or bob:GN304_01215.
- ATP + APS ⇌ 3-phosphoadenylylsulfate + ADP + H+ in the cytosol. Adenylylsulfate Kinase (EC 2.7.1.25), encoded by rpx:Rpdx1_0803 or alus:STSP2_00020 or nmv:NITMOv2_0338 or star:G3545_22785 or bob:GN304_01215.
- Guanine + deoxyribose-1-phosphate → Deoxyguanosine + Phosphate in the cytosol. Deoxyguanosine:orthophosphate ribosyltransferase (EC 2.4.2.1, 2.4.2.4), encoded by pcag:NCTC12856_00362.
- H2O + dGTP ⇌ Deoxyguanosine + H+ + Triphosphate in the cytosol. dGTP triphosphohydrolase (EC 3.1.5.1), encoded by pcag:NCTC12856_01519.
- 2',3'-Cyclic GMP + H2O ⇌ Gp + H+ in the cytosol. 2',3'-Cyclic GMP 3'-nucleotidohydrolase (EC 3.1.4.16), encoded by pcag:NCTC12856_01132.
- H2O + Gp → Phosphate + Guanosine in the cytosol. 3'-nucleotidase (GMP) (EC 3.1.3.6), encoded by pcag:NCTC12856_01132.
- H2O + GMP ⇌ Phosphate + Guanosine in the cytosol. 5'-AMP nucleotidase (EC 3.1.3.5), encoded by pcag:NCTC12856_00378 or pcag:NCTC12856_00762 or pcag:NCTC12856_01687 or pcag:NCTC12856_00263.
- 2',3'-Cyclic AMP + H2O ⇌ 3'-AMP + H+ in the cytosol. 2',3'-Cyclic AMP 3'-nucleotidohydrolase (EC 3.1.4.16), encoded by pcag:NCTC12856_01132.
- H2O + 3'-AMP → Phosphate + Adenosine in the cytosol. 3'-Adenosine monophosphate phosphohydrolase (EC 3.1.3.6), encoded by pcag:NCTC12856_01132.
- Adenosine + Phosphate ⇌ Adenine + Ribose 1-phosphate in the cytosol. Purine Nucleoside Phosphorylase (EC 2.4.2.1), encoded by pcag:NCTC12856_00362.
- Adenine + deoxyribose-1-phosphate → Deoxyadenosine + Phosphate in the cytosol. Deoxyadenosine:orthophosphate ribosyltransferase (EC 2.4.2.1), encoded by pcag:NCTC12856_00362.
- PRPP + Adenine → PPi + AMP + H+ in the cytosol. ADENPRIBOSYLTRAN-RXN (EC 2.4.2.7, 2.4.2.8), encoded by pcag:NCTC12856_00058.
- H2O + H+ + Adenine ⇌ NH3 + HYXN in the cytosol. Adenine aminohydrolase (EC 3.5.4.2), encoded by acin:CBP34_04590.
- HYXN + Ribose 1-phosphate → Inosine + Phosphate in the cytosol. Inosine:Phosphate Alpha-D-Ribosyltransferase (EC 2.4.2.1, 2.4.2.15), encoded by pcag:NCTC12856_00362.
- IMP + H2O ⇌ Phosphate + Inosine in the cytosol. 5'-AMP nucleotidase (EC 3.1.3.5, 3.1.3.99), encoded by pcag:NCTC12856_00378 or pcag:NCTC12856_00762 or pcag:NCTC12856_01687 or pcag:NCTC12856_00263.
- HYXN + deoxyribose-1-phosphate → Deoxyinosine + Phosphate in the cytosol. Deoxyinosine:orthophosphate ribosyltransferase (EC 2.4.2.1, 2.4.2.4), encoded by pcag:NCTC12856_00362.
- PRPP + HYXN → PPi + H+ + IMP in the cytosol. Hypoxanthine Phosphoribosyltransferase (EC 2.4.2.8), encoded by pcag:NCTC12856_00058.
- H2O + NAD + IMP ⇌ NADH + H+ + XMP in the cytosol. IMP dehydrogenase (EC 1.1.1.205), encoded by mig:Metig_1011 or pcag:NCTC12856_00520.
- XMP + H2O → Phosphate + Xanthosine in the cytosol. Xanthosine 5'-Phosphate Phosphohydrolase (EC 3.1.3.5), encoded by pcag:NCTC12856_00378 or pcag:NCTC12856_00762 or pcag:NCTC12856_01687 or pcag:NCTC12856_00263.
- ATP + NH3 + XMP → PPi + AMP + 3 H+ + GMP in the cytosol. Gmp Synthetase (EC 6.3.4.1, 6.3.5.2), encoded by pcag:NCTC12856_00838.
- ATP + H+ + GMP ⇌ ADP + GDP in the cytosol. Guanylate Kinase (EC 2.7.4.8), encoded by pcag:NCTC12856_00461.
- H2O + ATP + L-Glutamine + XMP → PPi + AMP + L-Glutamate + 3 H+ + GMP in the cytosol. GMP synthase (EC 6.3.5.2), encoded by pcag:NCTC12856_00838.
- GTP + L-Aspartate + IMP → Phosphate + GDP + 2 H+ + Adenylosuccinate in the cytosol. ADENYLOSUCCINATE-SYNTHASE-RXN (EC 6.3.4.4), encoded by pcag:NCTC12856_00991.
- Adenylosuccinate ⇌ AMP + Fumarate in the cytosol. 6-N-(1,2-dicarboxyethyl)AMP AMP-lyase (EC 4.3.2.2), encoded by pcag:NCTC12856_00160.
- SAICAR ⇌ Fumarate + AICAR in the cytosol. 6-N-(1,2-Dicarboxyethyl)Amp Amp-Lyase (EC 4.3.2.2), encoded by pcag:NCTC12856_00160.
- 10-Formyltetrahydrofolate + AICAR ⇌ FAICAR + Tetrahydrofolate in the cytosol. 10-Formyltetrahydrofolate:5'-phosphoribosyl-5-amino-4- (EC 2.1.2.3), encoded by pcag:NCTC12856_00611.
- 10-Formyltetrahydrofolate + GAR ⇌ H+ + Tetrahydrofolate + N-Formyl-GAR in the cytosol. Phosphoribosylglycinamide Formyltransferase (EC 2.1.2.2), encoded by pcag:NCTC12856_01927.
- N-Formyl-GAR + H2O + ATP + L-Glutamine → 5'-Phosphoribosylformylglycinamidine + ADP + Phosphate + L-Glutamate + H+ in the cytosol. Phosphoribosylformylglycinamidine Synthase (EC 6.3.5.3), encoded by pcag:NCTC12856_01626.
- ATP + 5'-Phosphoribosylformylglycinamidine ⇌ AIR + ADP + Phosphate + H+ in the cytosol. Phosphoribosylformylglycinamidine Cyclo-Ligase (EC 6.3.3.1), encoded by pcag:NCTC12856_00647.
- FAICAR → H2O + IMP in the cytosol. IMP 1,2-hydrolase (decyclizing) (EC 2.1.2.3, 3.5.4.10), encoded by pcag:NCTC12856_00611.
- XAN + Ribose 1-phosphate → Xanthosine + Phosphate in the cytosol. Xanthosine:Orthophosphate Ribosyltransferase (EC 2.4.2.-, 2.4.2.1), encoded by pcag:NCTC12856_00362.
- Guanine + Ribose 1-phosphate → Guanosine + Phosphate in the cytosol. Purine Nucleoside Phosphorylase (EC 2.4.2.1, 2.4.2.15), encoded by pcag:NCTC12856_00362.
- GDP + trdrd ⇌ dGDP + H2O + trdox in the cytosol. 2'-Deoxyguanosine 5'-diphosphate:oxidized-thioredoxin (EC 1.17.4.1), encoded by pcag:NCTC12856_00667 or pcag:NCTC12856_00668 or aarg:Aargi30884_21890.
- Phosphoenolpyruvate + H+ + dGDP ⇌ Pyruvate + dGTP in the cytosol. dATP:pyruvate O2-phosphotransferase (EC 2.7.1.40), encoded by pcag:NCTC12856_00600.
- GDP + Phosphoenolpyruvate + H+ ⇌ Pyruvate + GTP in the cytosol. GTP:pyruvate 2-O-phosphotransferase (EC 2.7.1.40), encoded by pcag:NCTC12856_00600.
- Phosphoenolpyruvate + H+ + dADP ⇌ Pyruvate + dATP in the cytosol. dATP:pyruvate 2-O-phosphotransferase (EC 2.7.1.40), encoded by pcag:NCTC12856_00600.
- dGTP + H2O → PPi + 2 H+ + dGMP in the cytosol. 2'-Deoxyguanosine 5'-triphosphate diphosphohydrolase (EC 3.6.1.-, 3.6.1.19), encoded by pcag:NCTC12856_01075 or pcag:NCTC12856_01367.
- dGMP + H2O → Phosphate + Deoxyguanosine in the cytosol. 2'-Deoxyguanosine 5'-monophosphate phosphohydrolase (EC 3.1.3.5), encoded by pcag:NCTC12856_00378 or pcag:NCTC12856_00762 or pcag:NCTC12856_01687 or pcag:NCTC12856_00263.
- ATP + H+ + dGMP ⇌ ADP + dGDP in the cytosol. Dgmp Phosphotransferase (EC 2.7.4.12, 2.7.4.8), encoded by pcag:NCTC12856_00461.
- ADP + trdrd ⇌ dADP + H2O + trdox in the cytosol. 2'-Deoxyadenosine 5'-diphosphate:oxidized-thioredoxin (EC 1.17.4.1), encoded by pcag:NCTC12856_00667 or pcag:NCTC12856_00668 or aarg:Aargi30884_21890.
- ATP + H+ + dAMP ⇌ ADP + dADP in the cytosol. Atp:Damp Phosphotransferase (EC 2.7.4.11, 2.7.4.3), encoded by pcag:NCTC12856_00059.
- ATP → cAMP + PPi + H+ in the cytosol. Adenylate Cyclase, Nucleus (EC 4.6.1.1), encoded by lfs:HFV01_24045 or pcag:NCTC12856_01134 or bof:FQV39_14950 or lep:Lepto7376_4199.
- H2O + cAMP → AMP + H+ in the cytosol. Adenosine 3',5'-Phosphate 5'-Nucleotidohydrolase, Nucleus (EC 3.1.4.17, 3.1.4.53), encoded by fsy:FsymDg_3445.
- GTP → cGMP + PPi + H+ in the cytosol. Guanylate Cyclase, Nucleus (EC 4.6.1.1, 4.6.1.2), encoded by lfs:HFV01_24045 or pcag:NCTC12856_01134 or bof:FQV39_14950 or lep:Lepto7376_4199.
- ATP + GTP ⇌ Guanosine 5'-triphosphate,3'-diphosphate + AMP + 2 H+ in the cytosol. Gtp Diphosphokinase (EC 2.7.6.5), encoded by pcag:NCTC12856_01165 or pcag:NCTC12856_01342.
- H2O + Guanosine 5'-triphosphate,3'-diphosphate → Phosphate + H+ + Guanosine 3',5'-bis(diphosphate) in the cytosol. Guanosine-5'-Triphosphate,3'-Diphosphate Pyrophosphatase (EC 3.6.1.11, 3.6.1.40), encoded by tav:G4V39_10830.
- Guanosine 3',5'-bis(diphosphate) + H2O → PPi + GDP in the cytosol. Guanosine-3',5'-bis(diphosphate) 3'-pyrophosphohydrolase (EC 3.1.7.2), encoded by pcag:NCTC12856_01165 or teq:TEQUI_0172 or pcag:NCTC12856_01342.
- ATP + APS → AppppA + Sulfate + H+ in the cytosol. APS:ATP adenylyltransferase (EC 2.7.7.53), encoded by mdu:MDUV_43190 or meto:CIT02_06870.
- H2O + AppppA ⇌ 2 ADP in the cytosol. Bis(5'-Nucleosyl)-Tetraphosphatase (Symmetrical) (EC 3.6.1.41), encoded by zpa:C3497_12310.
- ATP + ADP → Phosphate + H+ + AppppA in the cytosol. ADP:ATP adenylyltransferase (EC 2.7.7.53), encoded by mdu:MDUV_43190 or meto:CIT02_06870.
- H2O + AMP → Phosphate + Adenosine in the cytosol. 5'-Nucleotidase (EC 3.1.3.5), encoded by pcag:NCTC12856_00378 or pcag:NCTC12856_00762 or pcag:NCTC12856_01687 or pcag:NCTC12856_00263.
- dAMP + H2O → Phosphate + Deoxyadenosine in the cytosol. 2'-Deoxyadenosine 5'-monophosphate phosphohydrolase (EC 3.1.3.5), encoded by pcag:NCTC12856_00378 or pcag:NCTC12856_00762 or pcag:NCTC12856_01687 or pcag:NCTC12856_00263.
- dITP + H2O → dIMP + PPi + 2 H+ in the cytosol. 2'-Deoxyinosine-5'-triphosphate pyrophosphohydrolase (EC 3.6.1.-, 3.6.1.19), encoded by pcag:NCTC12856_01075 or pcag:NCTC12856_01367.
- XTP + H2O → PPi + 2 H+ + XMP in the cytosol. XTP pyrophosphohydrolase (EC 3.6.1.-, 3.6.1.19, 3.6.1.66), encoded by pcag:NCTC12856_01075 or pcag:NCTC12856_01367.
- H2O + GTP → PPi + 2 H+ + GMP in the cytosol. GTP diphosphohydrolase (diphosphate-forming) (EC 3.6.1.19, 3.6.1.8), encoded by pcag:NCTC12856_01075 or pcag:NCTC12856_01367.
- ITP + H2O → PPi + 2 H+ + IMP in the cytosol. Inosine 5'-triphosphate pyrophosphohydrolase (EC 3.6.1.-, 3.6.1.19, 3.6.1.8), encoded by pcag:NCTC12856_01075 or pcag:NCTC12856_01367.
- H2O + ATP → ADP + Phosphate + H+ in the cytosol. 3.6.4.9-RXN (EC 3.6.1.15, 3.6.1.3, 3.6.1.5), encoded by lby:Lbys_3565 or ntr:B0W44_07835 or pcag:NCTC12856_00268.
- 5'-Phosphoribosyl-4-carboxy-5-aminoimidazole → 5-phosphoribosyl-5-carboxyaminoimidazole + H+ in the cytosol. 5-carboxyamino-1-(5-phospho-D-ribosyl)imidazole carboxymutase (EC 5.4.99.18), encoded by pcag:NCTC12856_01806.
- ATP + AMP + H+ ⇌ 2 ADP in the cytosol. Adenylokinase (EC 2.7.4.3), encoded by pcag:NCTC12856_00059.
- PRPP + Guanine → PPi + H+ + GMP in the cytosol. Diphosphate 5-Phospho-Alpha-D-Ribosyltransferase (EC 2.4.2.22, 2.4.2.7, 2.4.2.8), encoded by pcag:NCTC12856_00058 or pcag:NCTC12856_00065.
- PRPP + XAN → PPi + H+ + XMP in the cytosol. Xmp:Pyrophosphate Phosphoribosyltransferase (EC 2.4.2.22, 2.4.2.8), encoded by pcag:NCTC12856_00058 or pcag:NCTC12856_00065.
- (S)-(+)-allantoin + H2O → Allantoate + H+ in the cytosol. Allantoinase (EC 3.5.2.5), encoded by pcag:NCTC12856_00695.
- ATP + L-Aspartate + 5'-Phosphoribosyl-4-carboxy-5-aminoimidazole → ADP + Phosphate + 2 H+ + SAICAR in the cytosol. Phosphoribosylaminoimidazole-Succinocarboxamide Synthetase (EC 6.3.2.6), encoded by pcag:NCTC12856_01726.
- H2O + L-Glutamine + PRPP → 5-Phosphoribosylamine + PPi + L-Glutamate + H+ in the cytosol. Glutamine Ribosylpyrophosphate 5-Phosphate Amidotransferase (EC 2.4.2.14), encoded by pcag:NCTC12856_00300.
- ATP + Glycine + 5-Phosphoribosylamine → ADP + Phosphate + H+ + GAR in the cytosol. Phosphoribosylglycinamide Synthetase (EC 6.3.4.13), encoded by pcag:NCTC12856_01034.

Genes: rpx:Rpdx1_0803, alus:STSP2_00020, nmv:NITMOv2_0338, star:G3545_22785, clw:CLAC_11080, bob:GN304_01215, pcag:NCTC12856_00362, pcag:NCTC12856_00160, pcag:NCTC12856_01132, pcag:NCTC12856_00667, pcag:NCTC12856_00668, aarg:Aargi30884_21890, lfs:HFV01_24045, pcag:NCTC12856_01134, bof:FQV39_14950, lep:Lepto7376_4199, pcag:NCTC12856_01165, teq:TEQUI_0172, pcag:NCTC12856_01342, pcag:NCTC12856_01626, mdu:MDUV_43190, meto:CIT02_06870, pcag:NCTC12856_00378, pcag:NCTC12856_00762, pcag:NCTC12856_01687, pcag:NCTC12856_00263, pcag:NCTC12856_01075, pcag:NCTC12856_01367, lby:Lbys_3565, ntr:B0W44_07835, pcag:NCTC12856_00268, pcag:NCTC12856_01806, pcag:NCTC12856_00600, pcag:NCTC12856_00059, pcag:NCTC12856_01927, pcag:NCTC12856_00058, pcag:NCTC12856_00065, pcag:NCTC12856_00695, fsy:FsymDg_3445, tav:G4V39_10830, mig:Metig_1011, pcag:NCTC12856_00520, pcag:NCTC12856_01726, pcag:NCTC12856_00461, pcag:NCTC12856_00991, pcag:NCTC12856_00300, acin:CBP34_04590, pcag:NCTC12856_00647, pcag:NCTC12856_00611, pcag:NCTC12856_01034, zpa:C3497_12310, pcag:NCTC12856_01519, pcag:NCTC12856_00838